L-isoleucine biosynthesis III in Bifidobacterium adolescentis
Subsystem of protein (wtscott31/megasphaera-mjr8396c-gem), a genome-scale metabolic model of Bifidobacterium adolescentis. It holds 21 reactions and 5 genes.

reaction | equation | compartment | EC | gene rule | PMID
L-Leucine:2-oxoglutarate aminotransferase | 2-Oxoglutarate + L-Leucine <=> L-Glutamate + 4MOP | cytosol | 2.6.1.42 | WP_003809399.1 | -
L-Valine:2-oxoglutarate aminotransferase | 2-Oxoglutarate + L-Valine <=> L-Glutamate + 3-Methyl-2-oxobutanoate | cytosol | 2.6.1.42 | WP_003809399.1 | -
L-Isoleucine:2-oxoglutarate aminotransferase | 2-Oxoglutarate + L-Isoleucine <=> L-Glutamate + 3MOP | cytosol | 2.6.1.42 | WP_003809399.1 | -
(R)-2,3-Dihydroxy-3-methylbutanoate:NADP+ oxidoreductase (isomerizing) | NADP + (2R)-2,3-dihydroxy-3-methylbutanoate <=> H+ + NADPH + (2S)-2-hydroxy-2-methyl-3-oxobutanoate | cytosol | 1.1.1.86 | WP_003807354.1 or WP_003807355.1 | -
(S)-2-Acetolactate pyruvate-lyase (carboxylating) | TPP + (2S)-2-hydroxy-2-methyl-3-oxobutanoate <=> Pyruvate + 2-Hydroxyethyl-ThPP | cytosol | 2.2.1.6 | WP_148304126.1 | -
pyruvate:pyruvate acetaldehydetransferase (decarboxylating) | H+ + 2 Pyruvate => CO2 + ALCTT | cytosol | 2.2.1.6 | WP_148304126.1 | -
2-Acetolactate pyruvate-lyase (carboxylating) | ALCTT + TPP <=> Pyruvate + 2-Hydroxyethyl-ThPP | cytosol | 2.2.1.6 | WP_148304126.1 | -
pyruvate:thiamin diphosphate acetaldehydetransferase (decarboxylating) | H+ + Pyruvate + TPP => CO2 + 2-Hydroxyethyl-ThPP | cytosol | 2.2.1.6 | WP_148304126.1 | -
(S)-2-Aceto-2-hydroxybutanoate pyruvate-lyase (carboxylating) | 2-Hydroxyethyl-ThPP + 2-Oxobutyrate <=> TPP + 2-Aceto-2-hydroxybutanoate | cytosol | 2.2.1.6 | WP_148304126.1 | -
(S)-2-Aceto-2-hydroxybutanoate:NADP+ oxidoreductase (isomerizing) | 2-Aceto-2-hydroxybutanoate <=> (R)-3-Hydroxy-3-methyl-2-oxopentanoate | cytosol | 1.1.1.86 | WP_003807354.1 or WP_003807355.1 | -
(R)-2,3-Dihydroxy-3-methylpentanoate:NADP+ oxidoreductase (isomerizing) | NADP + 2,3-Dihydroxy-3-methylvalerate <=> H+ + NADPH + (R)-3-Hydroxy-3-methyl-2-oxopentanoate | cytosol | 1.1.1.86 | WP_003807354.1 or WP_003807355.1 | -
ketol-acid reductoisomerase (2-Acetolactate) | H+ + NADPH + 2-Aceto-2-hydroxybutanoate <=> NADP + 2,3-Dihydroxy-3-methylvalerate | cytosol | 1.1.1.86 | WP_003807354.1 or WP_003807355.1 | -
(R)-2,3-Dihydroxy-3-methylpentanoate hydro-lyase | 2,3-Dihydroxy-3-methylvalerate => H2O + 3MOP | cytosol | 4.2.1.9 | WP_003808620.1 | -
dihydroxy-acid dehydratase (2,3-dihydroxy-3-methylpentanoate) | 2,3-Dihydroxy-3-methylvalerate => H2O + (R)-2-Oxo-3-methylpentanoate | cytosol | 4.2.1.9 | WP_003808620.1 | -
pyruvate:2-oxobutanoate acetaldehydetransferase (decarboxylating) | H+ + Pyruvate + 2-Oxobutyrate => CO2 + 2-Aceto-2-hydroxybutanoate | cytosol | 2.2.1.6 | WP_148304126.1 | -
pyruvate:pyruvate acetaldehydetransferase (decarboxylating) | H+ + 2 Pyruvate => CO2 + (2S)-2-hydroxy-2-methyl-3-oxobutanoate | cytosol | 2.2.1.6 | WP_148304126.1 | -
(S)-2-Acetolactate methylmutase | (2S)-2-hydroxy-2-methyl-3-oxobutanoate <=> 2-Oxo-3-hydroxyisovalerate | cytosol | 1.1.1.86 | WP_003807354.1 or WP_003807355.1 | -
(R)-2,3-Dihydroxy-3-methylbutanoate:NADP+ oxidoreductase (isomerizing) | NADP + 2,3-Dihydroxy-isovalerate <=> H+ + NADPH + 2-Oxo-3-hydroxyisovalerate | cytosol | 1.1.1.86 | WP_003807354.1 or WP_003807355.1 | -
2,3-Dihydroxy-3-methylbutanoate:NADP+ oxidoreductase (isomerizing) | H+ + ALCTT + NADPH => NADP + 2,3-Dihydroxy-isovalerate | cytosol | 1.1.1.86 | WP_003807354.1 or WP_003807355.1 | -
2,3-Dihydroxy-3-methylbutanoate hydro-lyase | 2,3-Dihydroxy-isovalerate => H2O + 3-Methyl-2-oxobutanoate | cytosol | 4.2.1.9 | WP_003808620.1 | -
(R)-2,3-Dihydroxy-3-methylbutanoate hydro-lyase | (2R)-2,3-dihydroxy-3-methylbutanoate => H2O + 3-Methyl-2-oxobutanoate | cytosol | 4.2.1.9 | WP_003808620.1 | -

Genes: WP_148304126.1, WP_003809399.1, WP_003808620.1, WP_003807354.1, WP_003807355.1